Methane metabolism - Thermoanaerobacterium thermosaccharolyticum M0795
KEGG pathway tto00680
Organism: Thermoanaerobacterium thermosaccharolyticum M0795 (Prokaryotes > Bacteria > Clostridia > Thermoanaerobacterium)
Genes are placed on KEGG's reference pathway by orthology. The organism may not use every step.
Class: Metabolism > Energy metabolism

Methane is metabolized principally by methanotrophs and methanogens in the global carbon cycle. Methanotrophs consume methane as the only source of carbon, while methanogens produce methane as a metabolic byproduct. Methylotrophs, which are microorganisms that can obtain energy for growth by oxidizing one-carbon compounds, such as methanol and methane, are situated between methanotrophs and methanogens. Methanogens can obtain energy for growth by converting a limited number of substrates to methane under anaerobic conditions. Three types of methanogenic pathways are known: CO2 to methane, methanol to methane, and acetate to methane. Methanogens use 2-mercaptoethanesulfonate (CoM; coenzyme M) as the terminal methyl carrier in methanogenesis and have four enzymes for CoM biosynthesis. Coenzyme B-Coenzyme M heterodisulfide reductase (Hdr), requiring for the final reaction steps of methanogenic pathway, is divided into two types: cytoplasmic HdrABC in most methanogens and membrane-bound HdrED in Methanosarcina species. In methanotrophs and methyltrophs methane is oxidized to form formaldehyde, which is at the diverging point for further oxidation to CO2 for energy source and assimilation for biosynthesis. There are three pathways that convert formaldehyde to C2 or C3 compounds: serine pathway, ribulose monophosphate pathway, and xylulose monophosphate pathway. The first two pathways are found in prokaryotes and the third is found in yeast. As a special case of methylotrophs, various amines can be used as carbon sources in trimethylamine metabolism.

## Serine biosynthesis, glycerate-3P => serine (module M00020, partly present)
1. 3-Phospho-D-glycerate => 3-Phosphonooxypyruvate. 3-Phospho-D-glycerate + NAD+ <=> 3-Phosphonooxypyruvate + NADH + H+ (R01513, EC 1.1.1.95). Catalysed by D-3-phosphoglycerate dehydrogenase / 2-oxoglutarate reductase: Thethe_02634, Thethe_02137.
2. 3-Phosphonooxypyruvate => O-Phospho-L-serine. Reaction R04173. No gene is listed for this step.
3. O-Phospho-L-serine => L-Serine. O-Phospho-L-serine + H2O <=> L-Serine + Orthophosphate (R00582, EC 3.1.3.3). Catalysed by phosphoserine phosphatase: Thethe_01322.

## Formaldehyde assimilation, ribulose monophosphate pathway (module M00345, partly present)
1. D-Ribulose 5-phosphate + Formaldehyde => D-arabino-Hex-3-ulose 6-phosphate. Reaction R05338. No gene is listed for this step.
2. D-arabino-Hex-3-ulose 6-phosphate => D-Fructose 6-phosphate. Reaction R05339. No gene is listed for this step.
3. D-Fructose 6-phosphate => D-Fructose 1,6-bisphosphate. ATP + D-Fructose 6-phosphate <=> ADP + D-Fructose 1,6-bisphosphate (R00756, EC 2.7.1.11). Catalysed by 6-phosphofructokinase 1: Thethe_02523, Thethe_00748.
4. D-Fructose 1,6-bisphosphate <=> D-Glyceraldehyde 3-phosphate. D-Fructose 1,6-bisphosphate <=> Glycerone phosphate + D-Glyceraldehyde 3-phosphate (R01068, EC 4.1.2.13). Catalysed by fructose-bisphosphate aldolase, class II: Thethe_00905, Thethe_02139, Thethe_00906, Thethe_01737, Thethe_02593.

## Further reactions
  Glycine => L-Serine. 5,10-Methylenetetrahydrofolate + Glycine + H2O <=> Tetrahydrofolate + L-Serine (R00945, EC 2.1.2.1). Catalysed by glycine hydroxymethyltransferase: Thethe_00566.
  2-Phospho-D-glycerate <=> Phosphoenolpyruvate. 2-Phospho-D-glycerate <=> Phosphoenolpyruvate + H2O (R00658, EC 4.2.1.11). Catalysed by enolase 1/2/3: Thethe_02039.
  Acetate <=> Acetyl phosphate. ATP + Acetate <=> ADP + Acetyl phosphate (R00315, EC 2.7.2.1). Catalysed by acetate kinase: Thethe_01467.
  Acetyl phosphate <=> Acetyl-CoA. Acetyl-CoA + Orthophosphate <=> CoA + Acetyl phosphate (R00230, EC 2.3.1.8). Catalysed by phosphate acetyltransferase: Thethe_01468.
  (2R)-O-Phospho-3-sulfolactate => (2R)-3-Sulfolactate. (2R)-O-Phospho-3-sulfolactate + H2O <=> (2R)-3-Sulfolactate + Orthophosphate (R05789, EC 3.1.3.71). Catalysed by 2-phosphosulfolactate phosphatase: Thethe_00622.
  CO2 <=> CO. CO + H2O + 2 Oxidized ferredoxin <=> CO2 + 2 Reduced ferredoxin + 2 H+ (R07157, EC 1.2.7.4). Catalysed by anaerobic carbon-monoxide dehydrogenase iron sulfur subunit: Thethe_00613.
  L-Serine => 5,10-Methylenetetrahydromethanopterin. L-Serine + 5,6,7,8-Tetrahydromethanopterin <=> 5,10-Methylenetetrahydromethanopterin + Glycine + H2O (R09099, EC 2.1.2.1). Catalysed by glycine hydroxymethyltransferase: Thethe_00566.
  2-Phospho-D-glycerate <=> 3-Phospho-D-glycerate (R01518, EC 5.4.2.12). Catalysed by 2,3-bisphosphoglycerate-independent phosphoglycerate mutase: Thethe_02040.
